KBase model GCF_000022085.1: Oxidative Phosphorylation
Organism: Methylobacterium nodulans ORS 2060
11 reactions and 29 genes.
The model file names no subsystems; reactions are grouped by the subsystem or pathway that their identifiers have in BiGG, VMH, KEGG or MetaCyc, so a group may be only a fragment of its pathway.

reaction | equation | compartment | EC | gene rule | PMID
hydrogenase (ubiquinone-8: 2 protons) | 2 H+ [cytosol] + H2 [cytosol] + Ubiquinone-8 [cytosol] => 2 H+ [extracellular space] + Ubiquinol-8 [cytosol] | several | 1.18.99.1 | MNOD_RS29280 and MNOD_RS15750 | -
succinate dehyrdogenase | FADH2 + Ubiquinone-8 => FAD + H+ + Ubiquinol-8 | cytosol | - | (MNOD_RS34255 and MNOD_RS38130 and MNOD_RS34265 and MNOD_RS38145) or (MNOD_RS34275 and MNOD_RS38135) or MNOD_RS34270 | -
quinone reductase | NADH + H+ + 2-Demethylmenaquinone 8 => NAD + 2-Demethylmenaquinol 8 | cytosol | 1.6.5.2, 1.6.5.3 | MNOD_RS21065 | -
NAD(P) transhydrogenase | NADH [cytosol] + NADP [cytosol] + 2 H+ [extracellular space] <=> NAD [cytosol] + NADPH [cytosol] + 2 H+ [cytosol] | several | 1.6.1.1 | MNOD_RS01030 and MNOD_RS01020 and MNOD_RS01025 | -
lactate oxidation | L-Lactate + Ubiquinone-8 => Pyruvate + Ubiquinol-8 | cytosol | 1.1.2.3 | MNOD_RS34990 | -
Nitrate reductase (Ubiquinol-8) | 2 H+ [cytosol] + Nitrate [cytosol] + Ubiquinol-8 [cytosol] => H2O [cytosol] + 2 H+ [extracellular space] + Nitrite [cytosol] + Ubiquinone-8 [cytosol] | several | 1.7.99.4 | (MNOD_RS13640 and MNOD_RS13645) or (MNOD_RS10245 and MNOD_RS10250 and MNOD_RS10260 and MNOD_RS10255) | -
Nitrate reductase (Menaquinol-8) | 2 H+ [cytosol] + Nitrate [cytosol] + Menaquinol 8 [cytosol] <=> H2O [cytosol] + 2 H+ [extracellular space] + Nitrite [cytosol] + Menaquinone 8 [cytosol] | several | - | MNOD_RS13655 or (MNOD_RS13640 and MNOD_RS13645) or (MNOD_RS10245 and MNOD_RS10250 and MNOD_RS10260 and MNOD_RS10255) | -
NADH dehydrogenase (menaquinone-8 & 0 protons) | NADH + H+ + Menaquinone 8 => NAD + Menaquinol 8 | cytosol | 1.6.5.3 | MNOD_RS21065 | -
cytochrome oxidase bd (menaquinol-8: 2 protons) | 0.5 O2 [cytosol] + 2 H+ [cytosol] + Menaquinol 8 [cytosol] => H2O [cytosol] + 2 H+ [extracellular space] + Menaquinone 8 [cytosol] | several | - | MNOD_RS35655 or MNOD_RS22540 or MNOD_RS15750 or MNOD_RS35660 or MNOD_RS22530 or MNOD_RS15745 or (MNOD_RS34275 and MNOD_RS38135) or MNOD_RS22525 or MNOD_RS22535 | -
glycerol-3-phosphate dehydrogenase (menaquinone-8) | Glycerol-3-phosphate + Menaquinone 8 => Glycerone-phosphate + Menaquinol 8 | cytosol | 1.1.99.5 | MNOD_RS05985 | -
L-Lactate dehydrogenase (menaquinone) | L-Lactate + Menaquinone 8 => Pyruvate + Menaquinol 8 | cytosol | 1.1.2.3 | MNOD_RS34990 | -

Genes: MNOD_RS29280, MNOD_RS15750, MNOD_RS34255, MNOD_RS38130, MNOD_RS34265, MNOD_RS38145, MNOD_RS34275, MNOD_RS38135, MNOD_RS34270, MNOD_RS21065, MNOD_RS01030, MNOD_RS01020, MNOD_RS01025, MNOD_RS34990, MNOD_RS05985, MNOD_RS13655, MNOD_RS13640, MNOD_RS13645, MNOD_RS10245, MNOD_RS10250, MNOD_RS10260, MNOD_RS10255, MNOD_RS35655, MNOD_RS22540, MNOD_RS35660, MNOD_RS22530, MNOD_RS15745, MNOD_RS22525, MNOD_RS22535